AGORA2 Escherichia coli KTE175: Bile acid metabolism
Organism: Escherichia coli KTE175
6 reactions and 2 genes.

- Cholate + NAD+ <=> 3alpha,12alpha-Dihydroxy-7-oxo-5beta-cholanate + H+ + NADH in the cytosol. 7-alpha-hydroxysteroid dehydrogenase, no gene assigned.
- Cholate [periplasm] + NAD+ [cytosol] <=> 3alpha,12alpha-Dihydroxy-7-oxo-5beta-cholanate [periplasm] + H+ [cytosol] + NADH [cytosol]. 7-alpha hydroxysteroid dehydrogenase, NAD+ dependent, cholate specific, periplasmatic, no gene assigned.
- chenodeoxycholate [periplasm] + NAD+ [cytosol] <=> 7-Dehydrochenodeoxycholate [periplasm] + H+ [cytosol] + NADH [cytosol]. 7-alpha hydroxysteroid dehydrogenase, NAD+ dependent, chenodeoxycholate specific, periplasmatic, no gene assigned.
- Glycodeoxycholic Acid + H2O => deoxycholic acid + Glycine + H+ in the periplasm. Glycodeoxycholate hydrolysis by bile salt hydrolase (EC 3.5.1.24), periplasmatic, no gene assigned.
- 3alpha,7alpha,12alpha,24-Tetrahydroxy-5beta-cholestanoyl-CoA + NAD+ <=> 3alpha,7alpha,12alpha-trihydroxy-24-oxo-5beta-cholestan-26-oyl-CoA(4-) + H+ + NADH in the cytosol. rxn03289, encoded by A135_RS00635 or A135_RS08845.
- H2O + Taurodeoxycholic acid => deoxycholic acid + Taurine in the periplasm. Taurodeoxycholate hydrolysis by bile salt hydrolase (EC 3.5.1.24), periplasmatic, no gene assigned.

Genes: A135_RS00635, A135_RS08845